One subsystem of Gut microbiome atlas model msp_1525, a genome-scale metabolic model of [Clostridium] hylemonae (metagenomic species pangenome msp_1525): 9 reactions.
The model file names no subsystems; reactions are grouped by the subsystem or pathway that their identifiers have in BiGG, VMH, KEGG or MetaCyc, so a group may be only a fragment of its pathway.

1. Glycerone-phosphate phospho-lyase, EC 4.2.3.3
   Glycerone-phosphate → Phosphate + H+ + 2-Oxopropanal  (cytosol)

2. ATP:acetate phosphotransferase, EC 2.7.2.1, 2.7.2.15
   ADP + Propionyl phosphate → ATP + H+ + Propionate  (cytosol)

3. Propanoate:CoA ligase (ADP-forming), EC 6.2.1.13
   ATP + CoA + Propionate ⇌ ADP + Phosphate + Propionyl-CoA  (cytosol)

4. Acetyl-CoA:propanoate CoA-transferase, EC 2.8.3.1
   Propionate + Lactoyl-CoA ⇌ Propionyl-CoA + L-Lactate  (cytosol)

5. Propanoyl-CoA:(acceptor) 2,3-oxidoreductase, EC 1.3.99.3
   Propionyl-CoA + Electron-transferring flavoprotein ⇌ Acrylyl-CoA + Reduced electron-transferring flavoprotein  (cytosol)

6. 2-oxobutanoate:ferredoxin 2-oxidoreductase (CoA-propanoylating), EC 1.2.7.1, 1.2.7.2
   CoA + 2-Oxobutyrate + 2 Oxidizedferredoxin ⇌ CO2 + 2 H+ + Propionyl-CoA + 2 Reducedferredoxin  (cytosol)

7. Acetoacetyl-CoA:acetate CoA-transferase, EC 2.8.3.8
   Acetate + Acetoacetyl-CoA ⇌ Acetyl-CoA + Acetoacetate  (cytosol)

8. Propane-1,3-diol:NAD+ 1-oxidoreductase, EC 1.1.1.202
   NADH + H+ + Propanal → NAD + Optal  (cytosol)

9. Acetyl-CoA:formate C-acetyltransferase, EC 2.3.1.54
   CoA + 2-Oxobutyrate → Formate + Propionyl-CoA  (cytosol)

Subsystem: Propanoate metabolism